Organism: Bacteroides sp. D20
Category: Metabolite Pathway / Metabolic
Propagated by homology from SMP0001904

## Summary
The pathway starts with trans-cinnamate interacting with a hydrogen ion, an oxygen molecule, and a NADH through a cinnamate dioxygenase resulting in a NAD and a cis-3-(3-Carboxyethenyl)-3,5-cyclohexadiene-1,2-diol which then interact together through a 2,3-dihydroxy-2,3-dihydrophenylpropionate dehydrogenase resulting in the release of a hydrogen ion, an NADH molecule and a 2,3 dihydroxy-trans-cinnamate. The second way by which the 2,3 dihydroxy-trans-cinnamate is acquired is through a 3-hydroxy-trans-cinnamate interacting with a hydrogen ion, a NADH and an oxygen molecule through a 3-(3-hydroxyphenyl)propionate 2-hydroxylase resulting in the release of a NAD molecule, a water molecule and a 2,3-dihydroxy-trans-cinnamate. The compound 2,3 dihydroxy-trans-cinnamate then interacts with an oxygen molecule through a 2,3-dihydroxyphenylpropionate 1,2-dioxygenase resulting in a hydrogen ion and a 2-hydroxy-6-oxonona-2,4,7-triene-1,9-dioate. The latter compound then interacts with a water molecule through a 2-hydroxy-6-oxononatrienedioate hydrolase resulting in a release of a hydrogen ion, a fumarate molecule and (2Z)-2-hydroxypenta-2,4-dienoate. The latter compound reacts spontaneously to isomerize into a 2-oxopent-4-enoate. This compound is then hydrated through a 2-oxopent-4-enoate hydratase resulting in a 4-hydroxy-2-oxopentanoate. This compound then interacts with a 4-hydroxy-2-ketovalerate aldolase resulting in the release of a pyruvate, and an acetaldehyde. The acetaldehyde then interacts with a coenzyme A and a NAD molecule through a acetaldehyde dehydrogenase resulting in a hydrogen ion, a NADH and an acetyl-coa which can be incorporated into the TCA cycle

Pathway: 2-Oxopent-4-enoate Metabolism (SMP0463573)